De Novo Triacylglycerol Biosynthesis TG(18:3(6Z,9Z,12Z)/18:3(9Z,12Z,15Z)/20:5(5Z,8Z,11Z,14Z,17Z)) (SMP0086298, PW087317)

Organism: Caenorhabditis elegans
Category: Metabolic

Description:
A triglyceride (TG, triacylglycerol, TAG, or triacylglyceride) is an ester derived from glycerol and three fatty acids. Triglycerides are the main constituents of body fat in humans and other animals, as well as vegetable fat (Wikipedia). De novo biosynthesis of triglycerides is also known as the phosphatidic acid pathway. All membrane-localized enzymes are coloured dark green in the image. First, dihydroxyacetone phosphate (or glycerone phosphate) from glycolysis is used by the cytoplasmic enzyme glycerol-3-phosphate dehydrogenase [NAD(+)] to synthesize sn-glycerol 3-phosphate. Second, the mitochondrial outer membrane enzyme glycerol-3-phosphate acyltransferase esterifies an acyl-group to the sn-1 position of sn-glycerol 3-phosphate to form 1-acyl-sn-glycerol 3-phosphate (lysophosphatidic acid or LPA). The next three steps are localized to the endoplasmic reticulum membrane. The enzyme 1-acyl-sn-glycerol-3-phosphate acyltransferase converts LPA into phosphatidic acid (1,2-diacyl-sn-glycerol 3-phosphate) by esterifying an acyl-group to the sn-2 position of the glycerol backbone. Next, phosphatidate phosphatase catalyzes the conversion of phosphatidic acid into diacylglycerol. Last, the enzyme diacylglycerol O-acyltransferase synthesizes triacylglycerol from diacylglycerol and a fatty acyl-CoA.

Proteins:
Probable glycerol-3-phosphate dehydrogenase 2 (gpdh-2, P34517); O-acyltransferase (mboa-2, Q9NCE1); LiPIN (Mammalian lipodystrophy associated) homolog (lpin-1, Q9XXT5); Putative 1-acyl-sn-glycerol-3-phosphate acyltransferase acl-1 (acl-1, Q93841); Probable glycerol-3-phosphate acyltransferase, mitochondrial (acl-6, Q22949)

Metabolites:
Coenzyme A; DG(18:3(6Z,9Z,12Z)/18:3(9Z,12Z,15Z)/0:0); Dihydroxyacetone phosphate; Eicosapentaenoyl-CoA; Glycerol 3-phosphate; Hydrogen Ion; LPA(18:3(6Z,9Z,12Z)/0:0); NAD; NADH; PA(18:3(6Z,9Z,12Z)/18:3(9Z,12Z,15Z)); Phosphate; TG(18:3(6Z,9Z,12Z)/18:3(9Z,12Z,15Z)/20:5(5Z,8Z,11Z,14Z,17Z)); Water; alpha-Linolenoyl-CoA; gamma-Linolenoyl-CoA

Steps:
1. NADH + Dihydroxyacetone phosphate + Hydrogen Ion => NAD + Glycerol 3-phosphate; enzyme: Glycerol-3-phosphate dehydrogenase [NAD(+)], cytoplasmic (gpdh-2)
2. gamma-Linolenoyl-CoA + Glycerol 3-phosphate => Coenzyme A + LPA(18:3(6Z,9Z,12Z)/0:0); enzyme: Probable glycerol-3-phosphate acyltransferase, mitochondrial (acl-6)
3. Transport: LPA(18:3(6Z,9Z,12Z)/0:0) [Mitochondrial Outer Membrane] => LPA(18:3(6Z,9Z,12Z)/0:0) [Endoplasmic Reticulum Membrane]
4. alpha-Linolenoyl-CoA + LPA(18:3(6Z,9Z,12Z)/0:0) => Coenzyme A + PA(18:3(6Z,9Z,12Z)/18:3(9Z,12Z,15Z)); enzyme: Putative 1-acyl-sn-glycerol-3-phosphate acyltransferase acl-1 (acl-1)
5. Water + PA(18:3(6Z,9Z,12Z)/18:3(9Z,12Z,15Z)) => DG(18:3(6Z,9Z,12Z)/18:3(9Z,12Z,15Z)/0:0) + Phosphate; enzyme: LiPIN (Mammalian lipodystrophy associated) homolog (lpin-1)
6. Eicosapentaenoyl-CoA + DG(18:3(6Z,9Z,12Z)/18:3(9Z,12Z,15Z)/0:0) => Coenzyme A + TG(18:3(6Z,9Z,12Z)/18:3(9Z,12Z,15Z)/20:5(5Z,8Z,11Z,14Z,17Z)); enzyme: O-acyltransferase (mboa-2)

Linked pathways:
Glycolysis via Dihydroxyacetone phosphate